One subsystem of Lactobacillus sakei strain RI-412 (Tjmoutinho/Lactobacillus), a genome-scale metabolic model of Latilactobacillus sakei: 3 reactions and 2 genes.
The model file names no subsystems; reactions are grouped by the subsystem or pathway that their identifiers have in BiGG, VMH, KEGG or MetaCyc, so a group may be only a fragment of its pathway.

1. glutamate racemase, EC 5.1.1.3
   L-Glutamate <=> D-Glutamate  (cytosol)
   Genes: 1599__SBML_DOT*SBML_DOT__peg_._1022

2. UDP-N-acetylmuramoyl-L-alanine:D-glutamate ligase(ADP-forming), EC 6.3.2.9
   ATP + D-Glutamate + UDP-N-acetylmuramoyl-L-alanine => ADP + Phosphate + H+ + UDP-N-acetylmuramoyl-L-alanyl-D-glutamate  (cytosol)
   Genes: 1599__SBML_DOT*SBML_DOT__peg_._1759

3. UDP-N-acetylmuramate:L-alanine ligase (ADP-forming), EC 6.3.2.8
   ATP + L-Alanine + UDP-MurNAc => ADP + Phosphate + H+ + UDP-N-acetylmuramoyl-L-alanine  (cytosol)

Subsystem: D-Glutamine and D-glutamate metabolism